Exchange and demand reactions in an organism or community that the file does not name
Subsystem of iCTH665 (maranasgroup/iCTH669), a genome-scale metabolic model of an organism or community that the file does not name. It holds 79 reactions.

Boundary reactions, cytosol, leaves the system: biomass pseudometabolite.

Boundary reactions, extracellular space, leaves the system: S Adenosyl 4 methylthio 2 oxobutanoate c; D Methionine e; Adenine_e; Cytidine_e; Uridine_e; Putrescine_e; Guanosine_e; Thymidine_e; Spermidine_e; adenosylcobalamine aka vitain b12 aka coenzyme b12 aka Cobamamide; Ribose_e; CO2_e; Urea_e; H2S_e; L Alanine e; L Arginine e; L Asparagine e; L Aspartate e; L Cysteine e; L Glutamate e; L Glutamine e; Glycine_e; L Histidine e; L Isoleucine e; L Leucine e; L Lysine e; L Methionine e; L Phenylalanine e; L Proline e; L Serine e; L Threonine e; L Tryptophan e; L Tyrosine e; L Valine e; Acetate_e; Formate_e; L Lactate e; H2_e; Pyruvate_e; Succinate_e; L Malate e; S S 2 3 Butanediol e; BDOH_e; 5 Oxoproline e; Isobutyl alcohol e; Fumarate_e; Xylitol_e; Ethanol_e; 1-propanol; 2 methyl 1 butanol e; Glucose equivalents; L Fucose c; D Glucose c; Sorbitol_c; D Fructose c; Citrate_c; Thiamin_e; R-pantothenate; Niacin_e; Riboflavin_e.

Boundary reactions, extracellular space, enters the system: CELB_e.

Boundary reactions, extracellular space, both ways: H plus e; NH3_e; H2O_e; Ca2 plus e; Mg_e; K plus e; Sulfate_e; Phosphate_e; iron ion (3+ charge); Na plus e.

Boundary reactions, extracellular space, closed by default: Glucose 1 phosphate e; Cellotriose_e; Cellotetraose_e; Cellopentaose_e; Cellohexaose_e.

Boundary reactions, cytosol, closed by default: H2O_c; H2O_c.